Phenylalanine metabolism in Clostridioides difficile R20291
Subsystem of Clostridium difficile R20291 (csbl/Jenior_CdifficileGENRE_2021), a genome-scale metabolic model of Clostridioides difficile R20291. It holds 8 reactions and 9 genes.
The model file names no subsystems; reactions are grouped by the subsystem or pathway that their identifiers have in BiGG, VMH, KEGG or MetaCyc, so a group may be only a fragment of its pathway.

1. acetaldehyde:NAD+ oxidoreductase (CoA-acetylating), EC 1.2.1.10
   NAD + CoA + Acetaldehyde <-> NADH + Acetyl-CoA + H+  (cytosol)
   Genes: 645463.3.peg.1966 or 645463.3.peg.2965 or 645463.3.peg.361

2. (2E,4Z)-2-hydroxy-6-oxona-2,4-dienedioate succinylhydrolase, EC 3.7.1.-, 3.7.1.14
   H2O + 2-Hydroxy-6-ketononatrienedioate -> H+ + Fumarate + Oxopent-4-enoate  (cytosol)
   Genes: 645463.3.peg.3444

3. L-Phenylalanine:2-oxoglutarate aminotransferase, EC 2.6.1.1, 2.6.1.5, 2.6.1.57
   2-Oxoglutarate + L-Phenylalanine <-> L-Glutamate + Phenylpyruvate  (cytosol)
   Genes: 645463.3.peg.2255 or 645463.3.peg.2553

4. L-phenylalanine aminotransferase, EC 2.6.1.1, 2.6.1.5, 2.6.1.57
   2-Oxoglutarate + L-Phenylalanine <-> L-Glutamate + Phenylpyruvate  (cytosol)
   Genes: 645463.3.peg.1421

5. 3-phenylpropanoate dioxygenase
   2 H+ + Phenylpyruvate <-> H2O + Cinnamic acid  (cytosol)
   Genes: 645463.3.peg.3289

6. Phenylpropanoate:NAD+ delta2-oxidoreductase, EC 1.3.1.31
   NADH + H+ + Cinnamic acid -> NAD + Phenylpropanoate  (cytosol)
   Genes: 645463.3.peg.1466

7. Hydroxybenzoate synthase
   NADH + Acetate + 2 H+ + 4-Hydroxybenzoate <-> 2 H2O + NAD + 4-Coumarate  (cytosol)

8. 2-Hydroxy-6-oxonona-2,4-diene-1,9-dioate succinylhydrolase, EC 3.7.1.-, 3.7.1.14
   H2O + H+ + 2-Hydroxy-6-oxonona-2,4-diene-1,9-dioate -> Succinate + Oxopent-4-enoate  (cytosol)
   Genes: 645463.3.peg.3444

Genes: 645463.3.peg.1966, 645463.3.peg.2965, 645463.3.peg.361, 645463.3.peg.3444, 645463.3.peg.2255, 645463.3.peg.2553, 645463.3.peg.1421, 645463.3.peg.3289, 645463.3.peg.1466